Dehalococcoides ethenogenes 195 (ModelSEED/ProjectNotebooks): Arginine and proline metabolism
Organism: Dehalococcoides mccartyi 195
11 reactions and 9 genes.
The model file names no subsystems; reactions are grouped by the subsystem or pathway that their identifiers have in BiGG, VMH, KEGG or MetaCyc, so a group may be only a fragment of its pathway.

1. L-Proline:NADP+ 5-oxidoreductase, EC 1.5.1.2
   L-Proline + NADP <=> NADPH + 1-Pyrroline-5-carboxylate + H+  (cytosol)
   Genes: peg_198

2. L-Proline:NAD+ 5-oxidoreductase, EC 1.5.1.2
   NAD + L-Proline <=> 1-Pyrroline-5-carboxylate + NADH + H+  (cytosol)
   Genes: peg_198

3. N2-Acetyl-L-ornithine:2-oxoglutarate aminotransferase, EC 2.6.1.11
   N-Acetylornithine + 2-Oxoglutarate <=> 2-Acetamido-5-oxopentanoate + L-Glutamate  (cytosol)
   Genes: peg_1206

4. N2-Acetyl-L-ornithine:L-glutamate N-acetyltransferase, EC 2.3.1.35
   N-Acetylornithine + L-Glutamate <=> Ornithine + N-Acetyl-L-glutamate  (cytosol)
   Genes: peg_1204

5. Carbamoyl-phosphate:L-ornithine carbamoyltransferase, EC 2.1.3.3
   Ornithine + Carbamoylphosphate => Citrulline + Phosphate + 2 H+  (cytosol)
   Genes: peg_1347

6. ATP:N-acetyl-L-glutamate 5-phosphotransferase, EC 2.7.2.8
   N-Acetyl-L-glutamate + H+ + ATP <=> ADP + n-acetylglutamyl-phosphate  (cytosol)
   Genes: peg_1205

7. N-Acetyl-L-glutamate-5-semialdehyde:NADP+ 5-oxidoreductase, EC 1.2.1.38
   NADPH + n-acetylglutamyl-phosphate => Phosphate + 2-Acetamido-5-oxopentanoate + NADP  (cytosol)
   Genes: peg_1564

8. ATP:L-glutamate 5-phosphotransferase, EC 2.7.2.11
   L-Glutamate + H+ + ATP <=> ADP + L-Glutamyl 5-phosphate  (cytosol)
   Genes: peg_1274

9. L-Glutamate-5-semialdehyde:NADP+ 5-oxidoreductase (phosphorylationg), EC 1.2.1.41
   NADPH + L-Glutamyl 5-phosphate => Phosphate + L-Glutamate5-semialdehyde + NADP  (cytosol)
   Genes: peg_1281

10. L-glutamate 5-semialdehyde dehydratase (spontaneous)
   L-Glutamate5-semialdehyde => 1-Pyrroline-5-carboxylate + H2O + H+  (cytosol)
   Genes: none (spontaneous)

11. Acetyl-CoA:L-glutamate N-acetyltransferase, EC 2.3.1.1
   Acetyl-CoA + L-Glutamate => CoA + N-Acetyl-L-glutamate + H+  (cytosol)
   Genes: peg_719 or peg_1204

Genes: peg_1205, peg_198, peg_1204, peg_1206, peg_1274, peg_1564, peg_1347, peg_719, peg_1281